G_Oxidative phosphorylation in an organism or community that the file does not name
Subsystem of nies144 (asaldivar93/haematococcus_lacustris), a genome-scale metabolic model of an organism or community that the file does not name. It holds 6 reactions and 1 gene.

1. F0F1-ATP synthase Complex V
   ADP [mitochondrion] + 3 H+ [cytoplasm] + Phosphate [mitochondrion] => ATP [mitochondrion] + 2 H+ [mitochondrion] + H2O [mitochondrion]

2. Inorganic diphosphatase, EC 3.6.1.1
   H2O + Diphosphate => 2 Phosphate  (chloroplast)
   Genes: GFH29089.1

3. inorganic pyrophosphatase, EC 3.6.1.1
   H2O + Diphosphate => 2 Phosphate  (mitochondrion)
   Genes: GFH29089.1

4. NADH:ubiquinone oxidoreductase Complex I
   H+ + NADH + Ubiquinone => NAD+ + Ubiquinol  (mitochondrion)

5. cytochrome c oxidase Complex IV
   4 Ferrocytochrome c [mitochondrion] + 8 H+ [mitochondrion] + O2 [mitochondrion] => 4 Ferricytochrome c [mitochondrion] + 4 H+ [cytoplasm] + 2 H2O [mitochondrion]

6. ubiquinol-cytochrome c oxidoreductase Complex III
   2 Ferricytochrome c [mitochondrion] + 2 H+ [mitochondrion] + Ubiquinol [mitochondrion] => 2 Ferrocytochrome c [mitochondrion] + 4 H+ [cytoplasm] + Ubiquinone [mitochondrion]